SRR9206468.asm1 (Gibbons-Lab/2021_microbiome_course_data): Pyruvate metabolism
Organism: an organism or community that the file does not name
17 reactions and 23 genes.
The model file names no subsystems; reactions are grouped by the subsystem or pathway that their identifiers have in BiGG, VMH, KEGG or MetaCyc, so a group may be only a fragment of its pathway.

1. AADb
   Acetate + ATP <-> Acetyl-adenylate + Diphosphate  (cytosol)
   Genes: k141_24_16

2. AADa
   Acetyl-adenylate + CoA <-> Acetyl-CoA + AMP  (cytosol)
   Genes: k141_24_16

3. Acetaldehyde dehydrogenase (acetylating) (ACALD), EC 1.2.1.10
   Acetaldehyde + CoA + NAD+ <-> Acetyl-CoA + H+ + NADH  (cytosol)
   Genes: k141_24_3

4. Phosphotransacetylase (PTAr), EC 2.3.1.8
   Acetyl-CoA + Phosphate <-> Acetyl phosphate + CoA  (cytosol)
   Genes: k141_29_6 or k141_69_187

5. Acetate kinase (ACKr), EC 2.7.2.1, 2.7.2.15
   Acetate + ATP <-> Acetyl phosphate + ADP  (cytosol)
   Genes: k141_102_76 or k141_29_7

6. Succinyl-CoA:acetate CoA transferase (SUCOAACTr), EC 2.8.3.18
   Acetate + Succinyl-CoA <-> Acetyl-CoA + Succinate  (cytosol)
   Genes: k141_74_22

7. 2-alpha-Hydroxyethylthiamine diphosphate lipoamide (ACLS_d)
   Hydroxy ethyl Thiamin diphosphate + Lipoamide <-> S-Acetyldihydrolipoamide + Thiamine diphosphate  (cytosol)
   Genes: k141_14_249

8. Acetyl-CoA synthetase (ACS), EC 6.2.1.1
   Acetate + ATP + CoA -> Acetyl-CoA + AMP + Diphosphate  (cytosol)
   Genes: k141_24_16

9. Aldose reductase (acetol) (ALR3)
   Acetol cytosol + H+ + NADPH -> (S)-Propane-1,2-diol + NADP+  (cytosol)
   Genes: k141_112_125

10. D-lactate dehydrogenase (LDH_D), EC 1.1.1.28
   D-Lactate + NAD+ <-> H+ + NADH + Pyruvate  (cytosol)
   Genes: k141_121_9 or k141_94_89

11. Pyruvate formate lyase (PFL), EC 2.3.1.54
   CoA + Pyruvate -> Acetyl-CoA + Formate  (cytosol)
   Genes: k141_18_20 or (k141_18_20 and k141_18_21)

12. Pyruvate flavodoxin oxidoreductase (PFOR), EC 1.2.7.-, 1.2.7.1
   CoA + Flavodoxin (oxidized) - obsolete + H+ + Pyruvate -> Acetyl-CoA + CO2 + Flavodoxin (reduced) - obsolete  (cytosol)
   Genes: (k141_127_5 and k141_14_250) or (k141_127_5 and k141_153_73)

13. Sodium transport out via ABC system (NAabcO), EC 3.6.3.15, 3.6.3.7
   ATP [cytosol] + H2O [cytosol] + Sodium [cytosol] -> ADP [cytosol] + H+ [cytosol] + Sodium [extracellular space] + Phosphate [cytosol]
   Genes: k141_46_181 or (k141_15_3 and k141_15_4)

14. Oxaloacetate decarboxylase (OAADC), EC 1.1.1.38, 1.1.1.40, 4.1.1.3
   H+ + Oxaloacetate -> CO2 + Pyruvate  (cytosol)
   Genes: k141_125_36 or k141_69_187

15. Oxaloacetate decarboxylase sodium pump (OAADCS)
   H+ [cytosol] + 2 Sodium [cytosol] + Oxaloacetate [cytosol] -> CO2 [cytosol] + 2 Sodium [periplasm] + Pyruvate [cytosol]
   Genes: k141_125_36 and k141_69_201

16. Alcohol dehydrogenase  reverse rxn  acetaldehyde   ethanol (ALCD2ir), EC 1.1.1.1, 1.1.1.71
   Acetaldehyde + H+ + NADH <-> Ethanol + NAD+  (cytosol)
   Genes: k141_111_11 or k141_24_3 or k141_95_8

17. Alcohol dehydrogenase (ethanol) (ALCD2x), EC 1.1.1.1, 1.1.1.71
   Ethanol + NAD+ <-> Acetaldehyde + H+ + NADH  (cytosol)
   Genes: k141_111_11 or k141_24_3 or k141_95_8

Genes: k141_24_16, k141_24_3, k141_102_76, k141_29_7, k141_14_249, k141_111_11, k141_95_8, k141_112_125, k141_121_9, k141_94_89, k141_46_181, k141_15_3, k141_15_4, k141_125_36, k141_69_187, k141_69_201, k141_18_20, k141_18_21, k141_127_5, k141_14_250, k141_153_73, k141_29_6, k141_74_22